Glucosinolate biosynthesis in Geobacter sp. (strain M18)
Subsystem of Path2Models BMID000000140401, a genome-scale metabolic model of Geobacter sp. (strain M18). It holds 3 reactions and 2 genes.
The model assigns no subsystems; reactions are grouped by the KEGG pathway of their KEGG reaction, so a group may be only a fragment of its pathway. Arrows are two-way because the pipeline did not curate directions.

- 3-methyl-2-oxobutanoate + L-glutamate <=> L-valine zwitterion + 2-oxoglutarate in the intracellular. L-Valine:2-oxoglutarate aminotransferase (EC 2.6.1.42, 2.6.1.6), encoded by GM18_3785 or MetaCyc_GHZL_3853_MONOMER. KEGG R01214.
- 2-oxoglutarate + L-isoleucine zwitterion <=> (S)-3-methyl-2-oxovalerate + L-glutamate in the intracellular. L-Isoleucine:2-oxoglutarate aminotransferase (EC 2.6.1.42, 2.6.1.67), encoded by GM18_3785 or MetaCyc_GHZL_3853_MONOMER. KEGG R02199.
- 4-methyl-2-oxopentanoate + L-glutamate <=> L-leucine zwitterion + 2-oxoglutarate in the intracellular. L-Leucine:2-oxoglutarate aminotransferase (EC 2.6.1.42, 2.6.1.6, 2.6.1.67), encoded by GM18_3785 or MetaCyc_GHZL_3853_MONOMER. KEGG R01090.

Genes: GM18_3785, MetaCyc_GHZL_3853_MONOMER